One subsystem of AGORA2 Escherichia coli KTE217, a genome-scale metabolic model of Escherichia coli KTE217, version 2.01: 20 reactions and 26 genes.

1. 3-deoxy-D-arabino-heptulosonate 7-phosphate synthetase, EC 4.1.2.15
   D-Erythrose 4-phosphate + H2O + Phosphoenolpyruvate → 2-Dehydro-3-deoxy-D-arabino-heptonate 7-phosphate + phosphate  (cytosol)
   Genes: unknown genes and (A179_RS10865 or A179_RS15315 or A179_RS05975)

2. 3-dehydroquinate synthase, EC 4.2.3.4
   2-Dehydro-3-deoxy-D-arabino-heptonate 7-phosphate → 3-Dehydroquinate + phosphate  (cytosol)
   Genes: A179_RS02060 or WP_000439850.1

3. 3-dehydroquinate dehydratase, irreversible, EC 4.2.1.10
   3-Dehydroquinate → 3-Dehydroshikimate + H2O  (cytosol)
   Genes: A179_RS10920

4. shikimate dehydrogenase, EC 1.1.1.25
   3-Dehydroshikimate + H+ + NADPH ⇌ NADP+ + Shikimate  (cytosol)
   Genes: A179_RS02575 or A179_RS10925 or WP_000038461.1 or WP_001525795.1 or WP_000383457.1

5. shikimate:NAD+ 3-oxidoreductase
   NAD+ + Shikimate ⇌ 3-Dehydroshikimate + H+ + NADH  (cytosol)
   Genes: WP_000383457.1

6. shikimate kinase, EC 2.7.1.71
   ATP + Shikimate → ADP + H+ + Shikimate 5-phosphate  (cytosol)
   Genes: 1181763.3.4366_1.peg

7. 3-phosphoshikimate 1-carboxyvinyltransferase, EC 2.5.1.19
   Phosphoenolpyruvate + Shikimate 5-phosphate ⇌ 5-O-(1-Carboxyvinyl)-3-phosphoshikimate + phosphate  (cytosol)
   Genes: 1181763.3.1796.peg

8. chorismate synthase, EC 4.2.3.5
   5-O-(1-Carboxyvinyl)-3-phosphoshikimate → chorismate + phosphate  (cytosol)
   Genes: 1181763.3.3222_9.peg

9. chorismate mutase, EC 5.4.99.5
   chorismate → Prephenate  (cytosol)
   Genes: 1181763.3.3551_10_13.peg or 1181763.3.3552_10_23.peg

10. L-arogenate aminotransferase
   L-Arogenate + 2-Oxoglutarate ⇌ L-glutamate + Prephenate  (cytosol)
   Genes: A179_RS03520 or WP_001297164.1

11. Phenylalanine Transaminase, EC 2.6.1.1, 2.6.1.42, 2.6.1.5, 2.6.1.57, 2.6.1.58, 2.6.1.9
   2-Oxoglutarate + L-phenylalanine ⇌ L-glutamate + keto-phenylpyruvate  (cytosol)
   Genes: 1181763.3.1816_21.peg or 1181763.3.2316_21.peg or 1181763.3.2911_20.peg or 1181763.3.323_16.peg or 1181763.3.639_21.peg

12. Phenylpyruvate:Oxygen Oxidoreductase (Hydroxylating, Decarboxylating), EC 1.13.11.27
   O2 + keto-phenylpyruvate → 2-Hydroxyphenylacetate + CO2  (cytosol)
   Genes: A179_RS20415 or A179_RS20415

13. L-arogenate:2-oxoglutarate aminotransferase, EC 2.6.1.57
   L-Arogenate + Oxaloacetate ⇌ L-aspartate + Prephenate  (cytosol)
   Genes: 1181763.3.1816_21.peg or 1181763.3.2316_21.peg or 1181763.3.2911_20.peg or 1181763.3.323_16.peg or 1181763.3.639_21.peg

14. prephenate dehydratase, EC 4.2.1.51
   H+ + Prephenate → CO2 + H2O + keto-phenylpyruvate  (cytosol)
   Genes: 1181763.3.3551_10_13.peg

15. L-quinate:NADP+ 3-oxidoreductase
   NADP+ + Quinate ⇌ 3-Dehydroquinate + H+ + NADPH  (cytosol)
   Genes: WP_000383457.1

16. Quinate:NAD+ 5-oxidoreductase
   NAD+ + Quinate ⇌ 3-Dehydroquinate + H+ + NADH  (cytosol)
   Genes: WP_000383457.1

17. Phenylacetate Coenzyme A Ligase, EC 6.2.1.30
   ATP + CoA + phenylacetate → AMP + phenylacetyl-CoA(4-) + Diphosphate  (cytosol)

18. predicted multicomponent oxygenase/reductase subunit for phenylacetic acid degradation, EC 1.14.13.149
   H2O + O2 + phenylacetyl-CoA(4-) → cis-dihydrodiol derivative of phenylacetyl-CoA  (cytosol)

19. Beta-ketoadipyl-CoA thiolase, EC 2.3.1.16
   CoA + cis-dihydrodiol derivative of phenylacetyl-CoA + H2O → Acetyl-CoA + 3-hydroxyadipyl-CoA  (cytosol)

20. L-Phenylalanine Carboxy-Lyase, EC 4.1.1.28, 4.1.1.53
   H+ + L-phenylalanine → CO2 + 2-phenylethanamine  (cytosol)
   Genes: WP_001005579.1 or A179_RS21825

Subsystem: Phenylalanine metabolism